# Cardiolipin Biosynthesis CL(12:0/14:1(11Z)/16:1(9Z)/24:1(9Z)) (PW006466)

Organism: Saccharomyces cerevisiae S288C
Source: YMDB

## Reactions of these enzymes among the pathway's metabolites
1. PA(12:0/14:1(11Z)) + Hydrogen Ion + Cytidine triphosphate => Pyrophosphate + CDP-DG(12:0/14:1(11Z)); enzyme: Phosphatidate cytidylyltransferase (CDS1), Phosphatidate cytidylyltransferase, mitochondrial (TAM41)
2. CDP-DG(12:0/14:1(11Z)) + Glycerol 3-phosphate => PGP(16:0/16:0) + Hydrogen Ion + Cytidine monophosphate; enzyme: CDP-diacylglycerol--glycerol-3-phosphate 3-phosphatidyltransferase (PGS1)
3. PGP(16:0/16:0) + water => phosphate + PG(16:0/16:0); enzyme: Phosphatidylglycerophosphatase GEP4, mitochondrial (GEP4)
4. PG(16:0/16:0) + CDP-DG(16:1(9Z)/24:1(9Z)) => Cytidine monophosphate + Hydrogen Ion + CL(12:0/14:1(11Z)/16:1(9Z)/24:1(9Z)); enzyme: Cardiolipin synthase (CRD1)
5. CL(12:0/14:1(11Z)/16:1(9Z)/24:1(9Z)) => 1-MLCL(0:0/16:0/16:0/16:0); enzyme: Cld1p (N1P9W4)
6. 2-MLCL(16:0/16:0/16:0/0:0) => CL(12:0/14:1(11Z)/16:1(9Z)/24:1(9Z)); enzyme: Taz1p (N1NWI7)

## Proteins
Probable 1-acyl-sn-glycerol-3-phosphate acyltransferase (SLC1, YDL052C, P33333); Glycerol-3-phosphate O-acyltransferase 1 (GPT1, YBL011W, P32784); Glycerol-3-phosphate O-acyltransferase 2 (GPT2, YKR067W, P36148); Lysophospholipid acyltransferase (ALE1, YOR175C, Q08548); CDP-diacylglycerol--glycerol-3-phosphate 3-phosphatidyltransferase (PGS1, YCL004W, P25578); Phosphatidate cytidylyltransferase (CDS1, YBR029C, P38221); Cardiolipin synthase (CRD1, YDL142C, Q07560); Lipase 5 (TGL5, YOR081C, Q12043); Lipase 4 (TGL4, YKR089C, P36165); Phosphatidylglycerophosphatase GEP4, mitochondrial (GEP4, YHR100C, P38812); Taz1p (N1NWI7); Cld1p (N1P9W4); Mitochondrial distribution and morphology protein 35 (MDM35, YKL053C-A, O60200); Mitochondrial distribution and morphology protein 10 (MDM10, YAL010C, P18409); Maintenance of mitochondrial morphology protein 1 (MMM1, YLL006W, P41800); Mitochondrial distribution and morphology protein 34 (MDM34, YGL219C, P53083); Phosphatidate cytidylyltransferase, mitochondrial (TAM41, YGR046W, P53230); Protein UPS1, mitochondrial (UPS1, YLR193C, Q05776); Lysophosphatidic acid:oleoyl-CoA acyltransferase 1 (LOA1, YPR139C, Q06508); Mitochondrial distribution and morphology protein 12 (MDM12, YOL009C, Q92328)

## Metabolites
Coenzyme A; Glycerol 3-phosphate; Pyrophosphate; LPA(16:0/0:0); Cytidine triphosphate; Palmityl-CoA; Dihydroxyacetone phosphate; Cytidine monophosphate; NADPH; NADP; hexadec-2-enoyl-CoA; palmitoyl-CoA; hydron; water; phosphate; PA(16:0/16:1(9Z)); CL(12:0/14:1(11Z)/16:1(9Z)/24:1(9Z)); 1-MLCL(0:0/16:0/16:0/16:0); 2-MLCL(16:0/16:0/16:0/0:0); CDP-DG(12:0/14:1(11Z)); CDP-DG(16:1(9Z)/24:1(9Z)); PA(12:0/14:1(11Z)); PGP(16:0/16:0); PG(16:0/16:0); Glycerone phosphate